Pathway: Propanoate metabolism - Klebsiella pneumoniae subsp. pneumoniae KPNIH31
KEGG pathway kpy00640
Organism: Klebsiella pneumoniae subsp. pneumoniae KPNIH31 (Prokaryotes > Bacteria > Enterobacteria > Klebsiella)
The steps and any description are KEGG's general ones. This genome's genes are matched to them by orthology.
Class: Metabolism > Carbohydrate metabolism

Reactions:
  Propenoyl-CoA <=> 3-Hydroxypropionyl-CoA. 3-Hydroxypropionyl-CoA <=> Propenoyl-CoA + H2O (R03045, EC 4.2.1.17). Catalysed by enoyl-CoA hydratase: KPNIH31_11425; 3-hydroxyacyl-CoA dehydrogenase / enoyl-CoA hydratase / 3-hydroxybutyryl-CoA epimerase: fadJ (KPNIH31_18105); 3-hydroxyacyl-CoA dehydrogenase / enoyl-CoA hydratase / 3-hydroxybutyryl-CoA epimerase / enoyl-CoA isomerase: fadB (KPNIH31_01005).
  3-Oxopropanoate => Acetyl-CoA. 3-Oxopropanoate + CoA + NAD+ <=> Acetyl-CoA + CO2 + NADH + H+ (R00705, EC 1.2.1.18, 1.2.1.27). Catalysed by malonate-semialdehyde dehydrogenase (acetylating) / methylmalonate-semialdehyde dehydrogenase: KPNIH31_05270.
  3-Oxopropanoate => Acetyl-CoA. 3-Oxopropanoate + CoA + NADP+ <=> Acetyl-CoA + CO2 + NADPH + H+ (R00706, EC 1.2.1.18). Catalysed by malonate-semialdehyde dehydrogenase (acetylating) / methylmalonate-semialdehyde dehydrogenase: KPNIH31_05270.
  (Z)-But-2-ene-1,2,3-tricarboxylate <=> (2S,3R)-3-Hydroxybutane-1,2,3-tricarboxylate. (2S,3R)-3-Hydroxybutane-1,2,3-tricarboxylate <=> (Z)-But-2-ene-1,2,3-tricarboxylate + H2O (R04425, EC 4.2.1.99). Catalysed by aconitate hydratase 2 / 2-methylisocitrate dehydratase: KPNIH31_03555; aconitate hydratase A / 2-methylisocitrate dehydratase: KPNIH31_10745.
  (2S,3R)-3-Hydroxybutane-1,2,3-tricarboxylate <=> Succinate. (2S,3R)-3-Hydroxybutane-1,2,3-tricarboxylate <=> Pyruvate + Succinate (R00409, EC 4.1.3.30). Catalysed by isocitrate/methylisocitrate lyase: KPNIH31_01295.
  Propanoyl-CoA <=> Propionyladenylate. Propionyladenylate + CoA <=> AMP + Propanoyl-CoA (R00926, EC 6.2.1.1). Catalysed by acetyl-CoA synthetase: KPNIH31_01765.
  Propionyladenylate <=> Propanoate. ATP + Propanoate <=> Diphosphate + Propionyladenylate (R01354, EC 6.2.1.1). Catalysed by acetyl-CoA synthetase: KPNIH31_01765.
  Propanoyl phosphate <=> Propanoyl-CoA. Propanoyl-CoA + Orthophosphate <=> Propanoyl phosphate + CoA (R00921, EC 2.3.1.222, 2.3.1.8). Catalysed by phosphate acetyltransferase: KPNIH31_17895; phosphate propanoyltransferase: KPNIH31_20770.
  2-Oxobutanoate <=> Propanoyl-CoA. 2-Oxobutanoate + CoA <=> Propanoyl-CoA + Formate (R06987, EC 2.3.1.54). Catalysed by formate C-acetyltransferase: KPNIH31_08965, KPNIH31_15835.
  Enzyme N6-(dihydrolipoyl)lysine => Enzyme N6-(lipoyl)lysine. Enzyme N6-(dihydrolipoyl)lysine + NAD+ <=> Enzyme N6-(lipoyl)lysine + NADH + H+ (R07618, EC 1.8.1.4). Catalysed by dihydrolipoyl dehydrogenase: KPNIH31_02800, KPNIH31_03580.
  Propanoate <=> Propanoyl-CoA. Acetyl-CoA + Propanoate <=> Acetate + Propanoyl-CoA (R00928, EC 2.8.3.1). Catalysed by propionate CoA-transferase: KPNIH31_12665.
  Propanoate <=> Propanoyl phosphate. ATP + Propanoate <=> ADP + Propanoyl phosphate (R01353, EC 2.7.2.1, 2.7.2.15). Catalysed by acetate kinase: KPNIH31_17890; propionate kinase: KPNIH31_15840; propionate kinase: KPNIH31_20820.
  Propenoyl-CoA => Propanoyl-CoA. Propanoyl-CoA + NADP+ <=> Propenoyl-CoA + NADPH + H+ (R00919, EC 1.3.1.-). Catalysed by acrylyl-CoA reductase (NADPH): KPNIH31_16645.
  beta-Alanine <=> 3-Oxopropanoate. beta-Alanine + 2-Oxoglutarate <=> 3-Oxopropanoate + L-Glutamate (R00908, EC 2.6.1.19). Catalysed by 4-aminobutyrate aminotransferase: KPNIH31_24165; 4-aminobutyrate aminotransferase / (S)-3-amino-2-methylpropionate transaminase / 5-aminovalerate transaminase: KPNIH31_02870.
  Acetyl-CoA => Malonyl-CoA. ATP + Acetyl-CoA + HCO3- <=> ADP + Orthophosphate + Malonyl-CoA (R00742, EC 6.4.1.2). Catalysed by acetyl-CoA carboxylase, biotin carboxylase subunit: KPNIH31_23335; acetyl-CoA carboxylase carboxyl transferase subunit alpha: KPNIH31_03160; acetyl-CoA carboxylase carboxyl transferase subunit beta: KPNIH31_18020; acetyl-CoA carboxylase biotin carboxyl carrier protein: KPNIH31_23330.
  (S)-Methylmalonate semialdehyde => Propanoyl-CoA. (S)-Methylmalonate semialdehyde + CoA + NAD+ <=> Propanoyl-CoA + CO2 + NADH + H+ (R00935, EC 1.2.1.27). Catalysed by malonate-semialdehyde dehydrogenase (acetylating) / methylmalonate-semialdehyde dehydrogenase: KPNIH31_05270.
  Succinate <=> Succinyl-CoA. ATP + Succinate + CoA <=> ADP + Orthophosphate + Succinyl-CoA (R00405, EC 6.2.1.5). Catalysed by succinyl-CoA synthetase alpha subunit: KPNIH31_07955; succinyl-CoA synthetase beta subunit: sucC (KPNIH31_07950).
  2-Hydroxybutanoic acid <=> 2-Oxobutanoate. 2-Hydroxybutanoic acid + NAD+ <=> 2-Oxobutanoate + NADH + H+ (R01000, EC 1.1.1.27). Catalysed by L-lactate dehydrogenase: ldh (KPNIH31_12325).
  Glycerone phosphate => Methylglyoxal. Glycerone phosphate <=> Methylglyoxal + Orthophosphate (R01016, EC 4.2.3.3). Catalysed by methylglyoxal synthase: mgsA (KPNIH31_09255).
  Methylglyoxal => Hydroxyacetone. Methylglyoxal + NADPH + H+ <=> Hydroxyacetone + NADP+ (R02528, EC 1.1.1.-). Catalysed by NADP-dependent alcohol dehydrogenase: KPNIH31_21875.
  Hydroxyacetone => Propane-1,2-diol. Propane-1,2-diol + NAD+ <=> Hydroxyacetone + NADH + H+ (R10717, EC 1.1.1.6). Catalysed by glycerol dehydrogenase: gldA (KPNIH31_00490), gldA (KPNIH31_22485).
  (S)-Lactaldehyde <=> Methylglyoxal. (S)-Lactaldehyde + NAD+ <=> Methylglyoxal + NADH + H+ (R10715, EC 1.1.1.6). Catalysed by glycerol dehydrogenase: gldA.
  Propane-1,2-diol => Propanal. Propane-1,2-diol <=> Propanal + H2O (R02376, EC 4.2.1.28). Catalysed by propanediol dehydratase large subunit: pduC (KPNIH31_20735); propanediol dehydratase medium subunit: pduD (KPNIH31_20740); propanediol dehydratase small subunit: pduE (KPNIH31_20745).
  Propanal => Propane-1-ol. Propane-1-ol + NAD+ <=> Propanal + NADH + H+ (R02377, EC 1.1.1.202). Catalysed by 1,3-propanediol dehydrogenase: KPNIH31_22465; 1-propanol dehydrogenase: KPNIH31_20795.
  Propanal => Propanoyl-CoA. Propanal + NAD+ + CoA <=> Propanoyl-CoA + NADH + H+ (R09097, EC 1.2.1.87). Catalysed by propionaldehyde dehydrogenase: KPNIH31_20790.
  (S)-Lactate <=> Lactoyl-CoA. Lactoyl-CoA + Propanoate <=> (S)-Lactate + Propanoyl-CoA (R01449, EC 2.8.3.1). Catalysed by propionate CoA-transferase: KPNIH31_12665.
